Vitamin B6 metabolism in Thermodesulfobium narugense DSM 14796
Subsystem of Path2Models BMID000000140601, a genome-scale metabolic model of Thermodesulfobium narugense DSM 14796. It holds 9 reactions and 8 genes.
The model assigns no subsystems; reactions are grouped by the KEGG pathway of their KEGG reaction, so a group may be only a fragment of its pathway. Arrows are two-way because the pipeline did not curate directions.

1. pyridoxine 5'-phosphate synthase (MNXR8716_i), EC 2.6.99.2
   H(+) + 2 H2O + pyridoxine 5'-phosphate(2-) + phosphate ⇌ 3-ammonio-2-oxopropyl phosphate(1-) + 1-deoxy-D-xylulose 5-phosphate(2-)  (intracellular)
   Genes: Thena_0789 or MetaCyc_GH4R_815_MONOMER

2. R07406 (MNXR60406_i), EC 1.1.1.262
   2 H(+) + (2S)-2-amino-3-oxo-4-(phosphonatooxy)butanoate ⇌ 3-ammonio-2-oxopropyl phosphate(1-) + CO(2)  (intracellular)

3. Pyridoxine:NADP+ 4-oxidoreductase (MNXR6914_i), EC 1.1.1.65
   H(+) + pyridoxal + NADPH ⇌ pyridoxine + NADP(+)  (intracellular)
   Genes: MetaCyc_GH4R_904_MONOMER

4. Pyridoxine 5-phosphate:oxygen oxidoreductase (MNXR4138_i), EC 1.4.3.5
   dioxygen + pyridoxine 5'-phosphate(2-) ⇌ pyridoxal 5'-phosphate + hydrogen peroxide  (intracellular)

5. O-Phospho-4-hydroxy-L-threonine phospho-lyase (adding water) (MNXR239_i), EC 4.2.3.1
   H2O + 4-(phosphonooxy)-L-threonine ⇌ 4-hydroxy-L-threonine + phosphate  (intracellular)
   Genes: Thena_0907

6. NAD-dependent threonine 4-phosphate dehydrogenase (MNXR56517_i), EC 1.1.1.262
   2 H(+) + NADH(2-) + (2S)-2-amino-3-oxo-4-(phosphonatooxy)butanoate ⇌ 4-(phosphonooxy)-L-threonine + NAD(+)  (intracellular)
   Genes: Thena_1212 or MetaCyc_GH4R_1258_MONOMER

7. 4-phospho-D-erythronate:NAD+ 2-oxidoreductase (MNXR4160_i), EC 1.1.1.290
   H(+) + NADH(2-) + (R)-3-hydroxy-2-oxo-4-(phosphonatoooxy)butanoate ⇌ 4-O-phosphonato-D-erythronate(3-) + NAD(+)  (intracellular)
   Genes: MetaCyc_GH4R_552_MONOMER

8. D-erythrose 4-phosphate:NAD+ oxidoreductase (MNXR1822_i), EC 1.2.1.72
   H2O + D-erythrose 4-phosphate(2-) + NAD(+) ⇌ 2 H(+) + NADH(2-) + 4-O-phosphonato-D-erythronate(3-)  (intracellular)
   Genes: MetaCyc_GH4R_442_MONOMER

9. O-Phospho-4-hydroxy-L-threonine:2-oxoglutarate aminotransferase (MNXR32039_i), EC 2.6.1.52
   2-oxoglutarate + 4-(phosphonooxy)-L-threonine ⇌ (R)-3-hydroxy-2-oxo-4-(phosphonatoooxy)butanoate + L-glutamate  (intracellular)